One subsystem of AGORA 1.03 Phascolarctobacterium succinatutens YIT 12067, a genome-scale metabolic model of Phascolarctobacterium succinatutens YIT 12067: 8 reactions and 8 genes.

1. L,L-diaminopimelate aminotransferase
   LL-2,6-Diaminoheptanedioate + 2-Oxoglutarate <=> L-glutamate(1-) + H2O + H+ + 2,3,4,5-Tetrahydrodipicolinate  (cytosol)
   Genes: 626939.3.peg.1242

2. 6-Amino-2-oxohexanoate cyclation
   6-amino-2-oxohexanoic acid <=> 1-piperideine-2-carboxylate + H2O  (cytosol)

3. diaminopimelate epimerase, EC 5.1.1.7
   LL-2,6-Diaminoheptanedioate <=> meso-2,6-Diaminoheptanedioate  (cytosol)
   Genes: 626939.3.peg.1241

4. diaminopimelate decarboxylase, EC 4.1.1.20
   meso-2,6-Diaminoheptanedioate + H+ => CO2 + L-lysinium(1+)  (cytosol)
   Genes: 626939.3.peg.914

5. lysine decarboxylase, EC 4.1.1.18
   H+ + L-lysinium(1+) => 1,5-Diaminopentane + CO2  (cytosol)
   Genes: 626939.3.peg.1351 or 626939.3.peg.14 or 626939.3.peg.459

6. dihydrodipicolinate synthase
   L-Aspartate 4-semialdehyde + pyruvate => 2,3-Dihydrodipicolinate + 2 H2O + H+  (cytosol)
   Genes: 626939.3.peg.578

7. dihydrodipicolinate reductase (NADPH), EC 1.3.1.26
   2,3-Dihydrodipicolinate + H+ + NADPH => NADP+ + 2,3,4,5-Tetrahydrodipicolinate  (cytosol)
   Genes: 626939.3.peg.581

8. L-2-Amino-6-oxopimelate conversion to 2,3,4,5-Tetrahydrodipicolinate (spontaneous)
   L-2-Amino-6-oxopimelate => H2O + H+ + 2,3,4,5-Tetrahydrodipicolinate  (cytosol)

Subsystem: Lysine metabolism